MetaCyc:L-leucine degradation I in an organism or community that the file does not name
Subsystem of Model Exported from COBRA Toolbox (emilpaulitz/PCM), a genome-scale metabolic model of an organism or community that the file does not name. It holds 4 reactions and 14 genes.

1. L-Leucine:2-oxoglutarate aminotransferase (R01090), EC 2.6.1.42
   alpha-Ketoglutarate, 2-Oxoglutarate + L-Leucine <=> Glutamate + 4-Methyl-2-oxopentanoate  (chloroplast)
   Genes: LOC115712225

2. 4-methyl-2-oxopentanoate:NAD+ oxidoreductase (CoA-mehtylpropanoylating) (R01651), EC 1.2.1.25
   NAD+ + CoA + 4-Methyl-2-oxopentanoate => NADH + CO2, carbon dioxide + 3-Methylbutanoyl-CoA  (chloroplast)
   Genes: Potri.T029700 or Potri.010G011300 or Potri.005G185400 or Potri.008G219650 or Potri.008G219700 or Potri.005G064000 or Potri.008G100800
   Note: Evidence and GPR from Uniprot or BRENDA

3. (S)-3-hydroxy-3-methylglutaryl-CoA hydro-lyase (trans-3-methylglutaconyl-CoA-forming) (R02085), EC 4.2.1.18
   (S)-3-Hydroxy-3-methylglutaryl-CoA => H2O, water + 3-Methylglutaconyl-CoA  (chloroplast)
   Genes: Potri.001G153300 or Potri.003G080800
   Note: Evidence and GPR from Uniprot or BRENDA

4. (S)-3-hydroxy-3-methylglutaryl-CoA acetoacetate-lyase (acetyl-CoA-forming) (R01360), EC 4.1.3.4
   (S)-3-Hydroxy-3-methylglutaryl-CoA => [FA0705] CoA 2:0 [Acetyl coenzyme A] + 4 H+, proton + Acetoacetate  (chloroplast)
   Genes: Potri.001G274100 or Potri.009G068600 or Potri.006G036800 or Potri.016G035100
   Note: Evidence and GPR from Uniprot or BRENDA

Genes: LOC115712225, Potri.001G153300, Potri.003G080800, Potri.001G274100, Potri.009G068600, Potri.006G036800, Potri.016G035100, Potri.T029700, Potri.010G011300, Potri.005G185400, Potri.008G219650, Potri.008G219700, Potri.005G064000, Potri.008G100800